blankName (saracardoso/Metabolic_Models): Drug metabolism (part 1 of 4)
Organism: Homo sapiens
572 reactions and 55 genes.

1. uptake of 1-OH-midazolam-glucuronide into hepatocytes (MAR12336)
   1'-OH-midazolam-glucuronide [extracellular] -> 1'-OH-midazolam-glucuronide [cytosol]
   Evidence: PMID 17498391 Closed in the default model.

2. beta oxidation of 3-S-hydroxy-pravastatin-CoA to tatranor-CoA derivative in hepatocytes, mitochondria (MAR12371), EC 1.3.99.-, 4.2.1.17, 1.1.1.211, 2.3.1.16
   2 CoA + 2 FAD + 2 H2O + 2 NAD+ + 3'-S-hydroxy-pravastatin-CoA -> 2 acetyl-CoA + 2 FADH2 + 2 H+ + 2 NADH + O2 + 3'-S-hydroxy-pravastatin-tetranor-CoA  (mitochondria)
   Genes: ACADVL or HADHA or HADHB
   Evidence: PMID 1680649

3. 3HPVSTETCOAitm (MAR12897)
   3'-S-hydroxy-pravastatin-tetranor-CoA [mitochondria] <-> 3'-S-hydroxy-pravastatin-tetranor-CoA [cytosol]

4. 3HPVSTEThc (MAR12992)
   H2O + 3'-S-hydroxy-pravastatin-tetranor-CoA -> CoA + H+ + 3'-S-hydroxy-pravastatin-tetranor  (cytosol)

5. efflux of 3-S-hydroxy-pravastatin-tetranor into bile (MAR12373)
   ATP [cytosol] + H2O [cytosol] + 3'-S-hydroxy-pravastatin-tetranor [cytosol] -> ADP [cytosol] + H+ [cytosol] + Pi [cytosol] + 3'-S-hydroxy-pravastatin-tetranor [extracellular]
   Genes: ABCC2 or ABCB11 or ABCG2
   Evidence: PMID 16714062, 17177112 Closed in the default model.

6. exit of 3-S-hydroxy-pravastatin-tetranor into hepatic vein (MAR12374)
   3'-S-hydroxy-pravastatin-tetranor [cytosol] <-> 3'-S-hydroxy-pravastatin-tetranor [extracellular]
   Evidence: PMID 1680649, 11192473, 9804052, 16714062, 18563955

7. formation of 3-methoxy-acetaminophen in hepatocytes (MAR12386)
   SAM + 3-hydroxy-acetaminophen -> H+ + SAH + 3-methoxy-acetaminophen  (cytosol)
   Evidence: PMID 6705983, 3936286, 12418493 Closed in the default model.

8. sulphation of 3-methoxy-acetaminophen in hepatocytes (MAR12836)
   PAPS + SAH + 3-methoxy-acetaminophen -> PAP + SAM + sulphate-conjugate-3-methoxy-acetaminophen  (cytosol)
   Evidence: PMID 1026559, 11215692 Closed in the default model.

9. efflux of sulphate-conjugate-3-methoxy-acetaminophen into hepatic vein (MAR12837)
   ATP [cytosol] + H2O [cytosol] + sulphate-conjugate-3-methoxy-acetaminophen [cytosol] -> ADP [cytosol] + H+ [cytosol] + Pi [cytosol] + sulphate-conjugate-3-methoxy-acetaminophen [extracellular]
   Evidence: PMID 1026559, 11215692 Closed in the default model.

10. 3MEACMPitr (MAR12901)
   3-methoxy-acetaminophen [cytosol] -> 3-methoxy-acetaminophen [endoplasmic reticulum] Closed in the default model.

11. glucuronidation of 3-methoxy-acetaminophen in hepatocytes (MAR12728), EC 2.4.1.17
   SAH + UDP-glucuronate + 3-methoxy-acetaminophen -> SAM + UDP + glucuronide-conjugate of 3-methoxy-acetaminophen  (endoplasmic reticulum)
   Genes: UGT1A6 or UGT1A9 or UGT1A1
   Evidence: PMID 1026559, 11215692 Closed in the default model.

12. efflux of 3-OH-acetaminophen into hepatic vein (MAR12388)
   ATP [cytosol] + H2O [cytosol] + 3-hydroxy-acetaminophen [cytosol] -> ADP [cytosol] + H+ [cytosol] + Pi [cytosol] + 3-hydroxy-acetaminophen [extracellular]
   Evidence: PMID 1026559, 11215692 Closed in the default model.

13. oxidation of 3-alpha-iso-pravastatin to 5,6-epoxy-3-alpha-iso-pravastatin in hepatocytes (MAR12409), EC 1.14.13.-
   H+ + NADPH + O2 + 3-alpha-iso-pravastatin -> H2O + NADP+ + 5,6-epoxy-3-alpha-iso-pravastatin  (endoplasmic reticulum)
   Genes: CYP3A4
   Evidence: PMID 9929499, 1680649, 9804052, 11192474 Closed in the default model.

14. 56EPPVSitr (MAR12909)
   5,6-epoxy-3-alpha-iso-pravastatin [endoplasmic reticulum] -> 5,6-epoxy-3-alpha-iso-pravastatin [cytosol] Closed in the default model.

15. efflux of 5,6-epoxy-3-alpha-iso-pravastatin into bile (MAR12410)
   ATP [cytosol] + H2O [cytosol] + 5,6-epoxy-3-alpha-iso-pravastatin [cytosol] -> ADP [cytosol] + H+ [cytosol] + Pi [cytosol] + 5,6-epoxy-3-alpha-iso-pravastatin [extracellular]
   Genes: ABCC2 or ABCB11 or ABCG2
   Evidence: PMID 16714062, 17177112 Closed in the default model.

16. exit of 5,6-epoxy-3-alpha-iso-pravastatin into hepatic vein (MAR12411)
   5,6-epoxy-3-alpha-iso-pravastatin [cytosol] -> 5,6-epoxy-3-alpha-iso-pravastatin [extracellular]
   Evidence: PMID 1680649, 11192473, 9804052, 16714062, 18563955 Closed in the default model.

17. exit of 5-hydroxy-fluvastatin-glucuronide into hepatic vein for excretion in urine (MAR12413)
   5-hydroxy-fluvastatin-glucuronide [cytosol] -> 5-hydroxy-fluvastatin-glucuronide [extracellular]
   Evidence: PMID 8104114, 11368292 Closed in the default model.

18. conversion of 6-beta-carboxy simvastatin lactone to acid form (MAR12425), EC 3.1.1.2
   H2O + 6'-beta-carboxy-simvastatin-lactone form -> H+ + 6'-beta-carboxy-simvastatin-acid form  (cytosol)
   Genes: PON3
   Evidence: PMID 1976071, 9321523 Closed in the default model.

19. efflux of 6-beta-carboxy-simvastatin-acid form into bile (MAR12426)
   ATP [cytosol] + H2O [cytosol] + 6'-beta-carboxy-simvastatin-acid form [cytosol] -> ADP [cytosol] + H+ [cytosol] + Pi [cytosol] + 6'-beta-carboxy-simvastatin-acid form [extracellular] Closed in the default model.

20. uptake of 6-beta-hydroxy-lovastatin by hepatocytes (MAR12433)
   6'-beta-hydroxy-lovastatin lactone form [extracellular] <-> 6'-beta-hydroxy-lovastatin lactone form [cytosol]
   Evidence: PMID 16714062, 19785645

21. conversion of lactone form of 6-beta-hydroxy-lovastatin to acid form (MAR12432), EC 3.1.1.2
   H2O + 6'-beta-hydroxy-lovastatin lactone form -> H+ + 6'-beta-hydroxy-lovastatin-acid form  (cytosol)
   Genes: PON3
   Evidence: PMID 7905377

22. acid catalyzed rearrangement of 6-beta-hydroxy-lovastatin-acid form (MAR12753)
   6'-beta-hydroxy-lovastatin-acid form -> 3'-hydroxy-iso-delta-4',5'-hydroxy acid form of lovastatin  (cytosol)
   Evidence: PMID 7905377

23. release of 3-hydroxy-iso-delta-4,5-hydroxy acid form of lovastatin into bile (MAR12754)
   ATP [cytosol] + H2O [cytosol] + 3'-hydroxy-iso-delta-4',5'-hydroxy acid form of lovastatin [cytosol] -> ADP [cytosol] + H+ [cytosol] + Pi [cytosol] + 3'-hydroxy-iso-delta-4',5'-hydroxy acid form of lovastatin [extracellular]
   Genes: ABCB1

24. conversion of 6-beta-hydroxy-methyl simvastatin lactone to acid form (MAR12434), EC 3.1.1.2
   H2O + 6'-beta-hydroxy-methyl-simvastatin-lactone form -> H+ + 6'-beta-hydroxy-methyl-simvastatin-acid form  (cytosol)
   Genes: PON3
   Evidence: PMID 1976071, 9321523 Closed in the default model.

25. efflux of 6-beta-hydroxy-methyl-simvastatin-acid into bile (MAR12435)
   ATP [cytosol] + H2O [cytosol] + 6'-beta-hydroxy-methyl-simvastatin-acid form [cytosol] -> ADP [cytosol] + H+ [cytosol] + Pi [cytosol] + 6'-beta-hydroxy-methyl-simvastatin-acid form [extracellular] Closed in the default model.

26. uptake of 6-exomethylene-lovastatin by hepatocytes (MAR12442)
   6'-exomethylene-lovastatin lactone form [extracellular] <-> 6'-exomethylene-lovastatin lactone form [cytosol]
   Evidence: PMID 16714062, 19785645

27. conversion of lactone form of 6-exomethylene-lovastatin to acid form (MAR12440), EC 3.1.1.2
   H2O + 6'-exomethylene-lovastatin lactone form -> H+ + 6'-exomethylene-lovastatin-acid form  (cytosol)
   Genes: PON3
   Evidence: PMID 9929499, 15772423, 1929403

28. release of 6-exomethylene-lovastatin-acid form into bile (MAR12441)
   ATP [cytosol] + H2O [cytosol] + 6'-exomethylene-lovastatin-acid form [cytosol] -> ADP [cytosol] + H+ [cytosol] + Pi [cytosol] + 6'-exomethylene-lovastatin-acid form [extracellular]
   Genes: ABCB1

29. exit of 6-hydroxy-fluvastatin-glucuronide into hepatic vein for excretion in urine (MAR12445)
   6-hydroxy-fluvastatin-glucuronide [cytosol] -> 6-hydroxy-fluvastatin-glucuronide [extracellular]
   Evidence: PMID 8104114, 11368292 Closed in the default model.

30. efflux of 6-hydroxy-fluvastatin into bile for excretion into faeces (MAR12447)
   ATP [cytosol] + H2O [cytosol] + 6-hydroxy-fluvastatin [cytosol] -> ADP [cytosol] + H+ [cytosol] + Pi [cytosol] + 6-hydroxy-fluvastatin [extracellular] Closed in the default model.

31. oxidation of 3-alpha-iso-pravastatin to 7-hydroxy-3-alpha-iso-pravastatin in hepatocytes (MAR12457), EC 1.14.13.-
   H+ + NADPH + O2 + 3-alpha-iso-pravastatin -> H2O + NADP+ + 7-hydroxy-3-alpha-iso-pravastatin  (endoplasmic reticulum)
   Genes: CYP3A4
   Evidence: PMID 9929499, 1680649, 9804052, 11192474 Closed in the default model.

32. 7HPVSitr (MAR12925)
   7-hydroxy-3-alpha-iso-pravastatin [endoplasmic reticulum] -> 7-hydroxy-3-alpha-iso-pravastatin [cytosol] Closed in the default model.

33. efflux of 7-hydroxy-3-alpha-iso-pravastatin into bile (MAR12458)
   ATP [cytosol] + H2O [cytosol] + 7-hydroxy-3-alpha-iso-pravastatin [cytosol] -> ADP [cytosol] + H+ [cytosol] + Pi [cytosol] + 7-hydroxy-3-alpha-iso-pravastatin [extracellular]
   Genes: ABCC2 or ABCB11 or ABCG2
   Evidence: PMID 16714062, 17177112 Closed in the default model.

34. exit of 7-hydroxy-3-alpha-iso-pravastatin into hepatic vein (MAR12459)
   7-hydroxy-3-alpha-iso-pravastatin [cytosol] -> 7-hydroxy-3-alpha-iso-pravastatin [extracellular]
   Evidence: PMID 1680649, 11192473, 9804052, 16714062, 18563955 Closed in the default model.

35. uptake of allopurinol by the enterocytes (MAR12460)
   H+ [extracellular] + allopurinol [extracellular] -> H+ [cytosol] + allopurinol [cytosol]
   Genes: SLC28A3
   Evidence: PMID 17655371 Closed in the default model.

36. oxidation of allopurinol to oxypurinol in hepatocytes (MAR12472), EC 1.17.3.2, 1.2.3.1
   H2O + O2 + allopurinol -> H2O2 + oxypurinol  (cytosol)
   Genes: AOX1 or XDH
   Evidence: PMID 17655371

37. conjugation of oxypurinol to oxypurinol-1-riboside (MAR12802)
   oxypurinol + udp-ribose -> H+ + UDP + oxypurinol-1-riboside  (cytosol)
   Evidence: PMID 17655371 Closed in the default model.

38. release of oxypurinol-1-riboside into hepatic vein (MAR12804)
   oxypurinol-1-riboside [cytosol] -> oxypurinol-1-riboside [extracellular]
   Evidence: PMID 17655371 Closed in the default model.

39. conjugation of oxypurinol to oxypurinol-7-riboside (MAR12803)
   oxypurinol + udp-ribose -> H+ + UDP + oxypurinol-7-riboside  (cytosol)
   Evidence: PMID 17655371 Closed in the default model.

40. release of oxypurinol-7-riboside into hepatic vein (MAR12805)
   oxypurinol-7-riboside [cytosol] -> oxypurinol-7-riboside [extracellular]
   Evidence: PMID 17655371 Closed in the default model.

41. release of oxypurinol into portal blood (MAR12807)
   H+ [cytosol] + oxypurinol [cytosol] <-> H+ [extracellular] + oxypurinol [extracellular]
   Evidence: PMID 17655371

42. uptake of oxypurinol by hepatocytes (MAR12806)
   oxypurinol [extracellular] -> oxypurinol [cytosol]
   Genes: SLC22A7
   Evidence: PMID 17655371 Closed in the default model.

43. uptake of allopurinol by the hepatocytes (MAR12473)
   allopurinol [extracellular] <-> allopurinol [cytosol]
   Genes: SLC22A7
   Evidence: PMID 17655371

44. uptake of allopurinol by the enterocytes (MAR12471)
   Na+ [extracellular] + allopurinol [extracellular] -> Na+ [cytosol] + allopurinol [cytosol]
   Genes: SLC28A2 or SLC28A1 or SLC28A3
   Evidence: PMID 14625347, 17722647 Closed in the default model.

45. efflux of AM1Ac-cyclosporine into hepatic vein (MAR12480)
   AM1Ac (cyclosporine) [cytosol] -> AM1Ac (cyclosporine) [extracellular]
   Evidence: PMID 1788988, 8361996, 8595701, 3276417 Closed in the default model.

46. efflux of AM1c-glucuronide into bile (MAR12496)
   ATP [cytosol] + H2O [cytosol] + AM1c-glucuronide (cyclosporine) [cytosol] -> ADP [cytosol] + H+ [cytosol] + Pi [cytosol] + AM1c-glucuronide (cyclosporine) [extracellular]
   Evidence: PMID 8361996, 8595701, 3276417, 1788988 Closed in the default model.

47. release of S-carboxy ibuprofen glucuronide into hepatic vein (MAR12526)
   S-carboxy ibuprofen glucuronide [cytosol] -> S-carboxy ibuprofen glucuronide [extracellular]
   Evidence: PMID 9515184 Closed in the default model.

48. de-lactonization of cerivastatin-M31 to cerivastatin-M23 in hepatocytes (MAR12561)
   H+ + H2O + SAH + cerivastatin-M31 -> SAM + cerivastatin-M23  (cytosol)
   Evidence: PMID 9172950, 11950779, 15801541 Closed in the default model.

49. efflux of cerivastatin-M23 into bile (MAR12545)
   ATP [cytosol] + H2O [cytosol] + cerivastatin-M23 [cytosol] -> ADP [cytosol] + H+ [cytosol] + Pi [cytosol] + cerivastatin-M23 [extracellular]
   Genes: ABCG2 Closed in the default model.

50. exit of cerivastatin-M23 into hepatic vein (MAR12546)
   cerivastatin-M23 [cytosol] -> cerivastatin-M23 [extracellular]
   Evidence: PMID 10976657 Closed in the default model.

51. exit of deoxy-fluvastatin-dinor into hepatic vein for excretion in urine (MAR12563)
   deoxy-fluvastatin-dinor [cytosol] -> deoxy-fluvastatin-dinor [extracellular]
   Evidence: PMID 8104114, 11368292 Closed in the default model.

52. efflux of N-desisopropyl-fluvastatin into bile for excretion into faeces (MAR12565)
   ATP [cytosol] + H2O [cytosol] + N-desisopropyl-fluvastatin [cytosol] -> ADP [cytosol] + H+ [cytosol] + Pi [cytosol] + N-desisopropyl-fluvastatin [extracellular] Closed in the default model.

53. efflux of 31-O-Desmethyl,19-Hydroxy,37, 39-Epoxy-tacrolimus into bile (MAR12573)
   ATP [cytosol] + H2O [cytosol] + 31-O-Desmethyl,19-Hydroxy,37, 39-Epoxy-tacrolimus [cytosol] -> ADP [cytosol] + H+ [cytosol] + Pi [cytosol] + 31-O-Desmethyl,19-Hydroxy,37, 39-Epoxy-tacrolimus [extracellular]
   Evidence: PMID 10348790, 17965516, 12190331, 7534100 Closed in the default model.

54. exit of 31-O-Desmethyl,19-Hydroxy,37, 39-Epoxy-tacrolimus into hepatic vein (MAR12574)
   31-O-Desmethyl,19-Hydroxy,37, 39-Epoxy-tacrolimus [cytosol] -> 31-O-Desmethyl,19-Hydroxy,37, 39-Epoxy-tacrolimus [extracellular]
   Evidence: PMID 10348790, 17965516, 12190331, 7534100 Closed in the default model.

55. exit of des-isopropyl-dihydro-fluvastatin-tetranor-glucuronide into hepatic vein for excretion in urine (MAR12722)
   des-isopropyl-dihydro-fluvastatin-tetranor-glucuronide [cytosol] -> des-isopropyl-dihydro-fluvastatin-tetranor-glucuronide [extracellular]
   Evidence: PMID 8104114, 11368292 Closed in the default model.

56. exit of des-isopropyl-dihydro-fluvastatin-tetranor into hepatic vein for excretion in urine (MAR12723)
   des-isopropyl-dihydro-fluvastatin-tetranor [cytosol] -> des-isopropyl-dihydro-fluvastatin-tetranor [extracellular]
   Evidence: PMID 8104114, 11368292 Closed in the default model.

57. efflux of glucuronide-conjugate of 3-methoxy-acetaminophen into hepatic vein (MAR12729)
   ATP [cytosol] + H2O [cytosol] + glucuronide-conjugate of 3-methoxy-acetaminophen [cytosol] -> ADP [cytosol] + H+ [cytosol] + Pi [cytosol] + glucuronide-conjugate of 3-methoxy-acetaminophen [extracellular]
   Evidence: PMID 1026559, 11215692 Closed in the default model.

58. efflux of glucuronide-thiomethyl-acetaminophen conjugate into hepatic vein (MAR12733)
   ATP [cytosol] + H2O [cytosol] + glucuronide-thiomethyl-acetaminophen conjugate [cytosol] -> ADP [cytosol] + H+ [cytosol] + Pi [cytosol] + glucuronide-thiomethyl-acetaminophen conjugate [extracellular]
   Evidence: PMID 1026559, 11215692 Closed in the default model.

59. uptake of ibuprofen-R into hepatocytes (MAR12742)
   urate [cytosol] + ibuprofen-R [extracellular] -> urate [extracellular] + ibuprofen-R [cytosol]
   Evidence: PMID 9918568, 21389119, 10462545, 18309312, 12883891 Closed in the default model.

60. thioesterification of ibuprofen_R in hepatocytes (MAR12737), EC 6.2.1.3
   ATP + CoA + ibuprofen-R -> AMP + PPi + ibuprofen-CoA-R form  (cytosol)
   Genes: ACSL1
   Evidence: PMID 10725307, 1859831, 8381432, 18988084 Closed in the default model.

61. chiral conversion of R to S form of iburpofen in hepatocytes (MAR12741), EC 5.1.99.4
   ibuprofen-CoA-R form -> ibuprofen-CoA-S form  (cytosol)
   Genes: AMACR
   Evidence: PMID 8381432, 19949916 Closed in the default model.

62. hydrolysis of ibuprofen-CoA in hepatocytes (MAR12744), EC 3.1.2.2, 3.1.2.27, 3.1.2.-
   H2O + ibuprofen-CoA-S form -> CoA + H+ + ibuprofen-S  (cytosol)
   Genes: ACOT8 or ACOT2 or ACOT11 or ACOT4
   Evidence: PMID 9299485 Closed in the default model.

63. biliary excretion of ibuprofen from hepatocytes (MAR12750)
   ATP [cytosol] + H2O [cytosol] + ibuprofen-S [cytosol] -> ADP [cytosol] + H+ [cytosol] + Pi [cytosol] + ibuprofen-S [extracellular]
   Evidence: PMID 20032540 Closed in the default model.

64. uptake of ibuprofen-S into hepatocytes (MAR12751)
   urate [cytosol] + ibuprofen-S [extracellular] -> urate [extracellular] + ibuprofen-S [cytosol]
   Evidence: PMID 9918568, 21389119, 10462545, 18309312, 12883891 Closed in the default model.

65. IBUP_Sitr (MAR12956)
   ibuprofen-S [cytosol] -> ibuprofen-S [endoplasmic reticulum] Closed in the default model.

66. glucuronidation of ibuprofen in hepatocytes (MAR12736), EC 2.4.1.17
   UDP-glucuronate + ibuprofen-S -> UDP + ibuprofen acyl glucuronide  (endoplasmic reticulum)
   Genes: UGT2B7 or UGT1A9 or UGT1A3
   Evidence: PMID 21862693, 11154740, 10836148, 20926620 Closed in the default model.

67. IBUPGLUCitr (MAR12957)
   ibuprofen acyl glucuronide [endoplasmic reticulum] -> ibuprofen acyl glucuronide [cytosol] Closed in the default model.

68. release of iboprofen acyl glucuronides into the portal blood (MAR12735)
   ATP [cytosol] + H2O [cytosol] + ibuprofen acyl glucuronide [cytosol] -> ADP [cytosol] + H+ [cytosol] + Pi [cytosol] + ibuprofen acyl glucuronide [extracellular]
   Evidence: PMID 19889793 Closed in the default model.

69. uptake of ibuprofen acyl glucuronide into hepatocytes (MAR12734)
   ibuprofen acyl glucuronide [extracellular] -> ibuprofen acyl glucuronide [cytosol] Closed in the default model.

70. oxidation of S-ibuprofen to 1-hydroxy ibuprofen (MAR12746), EC 1.14.13.-
   H+ + NADPH + O2 + ibuprofen-S -> H2O + NADP+ + 1-hydroxy S-ibuprofen  (endoplasmic reticulum)
   Genes: CYP2C9
   Evidence: PMID 12296989 Closed in the default model.

71. glucuronidation of 1-hydroxy ibuprofen (MAR12333), EC 2.4.1.17
   UDP-glucuronate + 1-hydroxy S-ibuprofen -> UDP + 1-hydroxy S-ibuprofen-glucuronide  (endoplasmic reticulum)
   Genes: UGT2B7 or UGT1A9 or UGT1A3
   Evidence: PMID 9515184 Closed in the default model.

72. 1HIBUPGLUitr (MAR12882)
   1-hydroxy S-ibuprofen-glucuronide [endoplasmic reticulum] -> 1-hydroxy S-ibuprofen-glucuronide [cytosol] Closed in the default model.

73. release of 1-hydroxy S-ibuprofen-glucuronide into hepatic vein (MAR12332)
   1-hydroxy S-ibuprofen-glucuronide [cytosol] -> 1-hydroxy S-ibuprofen-glucuronide [extracellular]
   Evidence: PMID 9515184 Closed in the default model.

74. 1HIBUP_Sitr (MAR12881)
   1-hydroxy S-ibuprofen [endoplasmic reticulum] -> 1-hydroxy S-ibuprofen [cytosol] Closed in the default model.

75. release of 1-hydroxy-ibuprofen into hepatic vein (MAR12334)
   1-hydroxy S-ibuprofen [cytosol] -> 1-hydroxy S-ibuprofen [extracellular]
   Evidence: PMID 9515184 Closed in the default model.

76. oxidation of S-ibuprofen to 2-hydroxy-ibuprofen in heaptocytes (MAR12747), EC 1.14.13.-, 1.14.14.1
   H+ + NADPH + O2 + ibuprofen-S -> H2O + NADP+ + 2-hydroxy-S-ibuprofen  (endoplasmic reticulum)
   Genes: CYP2C9 or CYP2C8 or CYP3A4 or CYP2C19
   Evidence: PMID 9296349, 12296989, 18787056 Closed in the default model.

77. glucuronidation of S-2-hydroxy ibuprofen (MAR12355), EC 2.4.1.17
   UDP-glucuronate + 2-hydroxy-S-ibuprofen -> UDP + 2-hydroxy S-ibuprofen-glucuronide  (endoplasmic reticulum)
   Genes: UGT2B7 or UGT1A9 or UGT1A3
   Evidence: PMID 9515184 Closed in the default model.

78. 2HIBUPGLUC_Sitr (MAR12888)
   2-hydroxy S-ibuprofen-glucuronide [endoplasmic reticulum] -> 2-hydroxy S-ibuprofen-glucuronide [cytosol] Closed in the default model.

79. release of 2-hydroxy S-ibuprofen-glucuronide into hepatic vein (MAR12353)
   2-hydroxy S-ibuprofen-glucuronide [cytosol] -> 2-hydroxy S-ibuprofen-glucuronide [extracellular]
   Evidence: PMID 9515184 Closed in the default model.

80. 2HIBUP_Sitr (MAR12887)
   2-hydroxy-S-ibuprofen [endoplasmic reticulum] -> 2-hydroxy-S-ibuprofen [cytosol] Closed in the default model.

81. release of S-2-hydroxy-ibuprofen into hepatic vein (MAR12356)
   2-hydroxy-S-ibuprofen [cytosol] -> 2-hydroxy-S-ibuprofen [extracellular]
   Evidence: PMID 9515184 Closed in the default model.

82. oxidation of S-ibuprofen to 3-hydroxy-ibuprofen in heaptocytes (MAR12748), EC 1.14.13.-, 1.14.14.1
   H+ + NADPH + O2 + ibuprofen-S -> H2O + NADP+ + 3-hydroxy S-ibuprofen  (endoplasmic reticulum)
   Genes: CYP2C9 or CYP2C8 or CYP3A4 or CYP2C19
   Evidence: PMID 9296349, 18787056 Closed in the default model.

83. glucuronidation of S-3-hydroxy ibuprofen (MAR12367), EC 2.4.1.17
   UDP-glucuronate + 3-hydroxy S-ibuprofen -> UDP + 3-hydroxy S-ibuprofen-glucuronide  (endoplasmic reticulum)
   Genes: UGT2B7 or UGT1A9 or UGT1A3
   Evidence: PMID 9515184 Closed in the default model.

84. 3HIBUPGLUC_Sitr (MAR12892)
   3-hydroxy S-ibuprofen-glucuronide [endoplasmic reticulum] -> 3-hydroxy S-ibuprofen-glucuronide [cytosol] Closed in the default model.

85. release of 3-hydroxy S-ibuprofen-glucuronide into hepatic vein (MAR12365)
   3-hydroxy S-ibuprofen-glucuronide [cytosol] -> 3-hydroxy S-ibuprofen-glucuronide [extracellular]
   Evidence: PMID 9515184 Closed in the default model.

86. 3HIBUP_Sitr (MAR13022)
   3-hydroxy S-ibuprofen [endoplasmic reticulum] -> 3-hydroxy S-ibuprofen [cytosol] Closed in the default model.

87. release of S-3-hydroxy-ibuprofen into hepatic vein (MAR12368)
   3-hydroxy S-ibuprofen [cytosol] -> 3-hydroxy S-ibuprofen [extracellular]
   Evidence: PMID 9515184 Closed in the default model.

88. oxidation of S-3-hydroxy ibuprofen to S-carboxy ibuprofen (MAR12749), EC 1.14.13.-
   O2 + 3-hydroxy S-ibuprofen -> H+ + H2O + S-carboxy ibuprofen  (cytosol)
   Genes: CYP2C9
   Evidence: PMID 9515184, 12296989, 9296349 Closed in the default model.

89. release of S-carboxy ibuprofen into hepatic vein (MAR12529)
   S-carboxy ibuprofen [cytosol] -> S-carboxy ibuprofen [extracellular]
   Evidence: PMID 9515184 Closed in the default model.

90. CARIBUP_Sitr (MAR12936)
   S-carboxy ibuprofen [cytosol] -> S-carboxy ibuprofen [endoplasmic reticulum] Closed in the default model.

91. glucuronidation of S-carboxy ibuprofen (MAR12528), EC 2.4.1.17
   UDP-glucuronate + S-carboxy ibuprofen -> UDP + S-carboxy ibuprofen glucuronide  (endoplasmic reticulum)
   Genes: UGT2B7 or UGT1A9 or UGT1A3
   Evidence: PMID 9515184 Closed in the default model.

92. passive diffusion of ibuprofen_S (MAR12752)
   ibuprofen-S [extracellular] -> ibuprofen-S [cytosol]
   Evidence: PMID 20726987 Closed in the default model.

93. taurine conjugation of S-ibuprofen (MAR12745)
   taurine + ibuprofen-CoA-S form -> CoA + H+ + taurine conjugate of S-ibuprofen  (cytosol) Closed in the default model.

94. release of taurine conjugate of S-ibuprofen into hepatic vein (MAR12853)
   taurine conjugate of S-ibuprofen [cytosol] -> taurine conjugate of S-ibuprofen [extracellular]
   Evidence: PMID 9515184 Closed in the default model.

95. IBUP_Ritr (MAR12955)
   ibuprofen-R [cytosol] -> ibuprofen-R [endoplasmic reticulum] Closed in the default model.

96. oxidation of R-ibuprofen to 2-hydroxy-ibuprofen in heaptocytes (MAR12738), EC 1.14.13.-, 1.14.14.1
   H+ + NADPH + O2 + ibuprofen-R -> H2O + NADP+ + 2-hydroxy-R-ibuprofen  (endoplasmic reticulum)
   Genes: CYP2C9 or CYP2C8 or CYP3A4 or CYP2C19
   Evidence: PMID 9296349, 18787056 Closed in the default model.

97. 2HIBUP_Ritr (MAR12886)
   2-hydroxy-R-ibuprofen [endoplasmic reticulum] -> 2-hydroxy-R-ibuprofen [cytosol] Closed in the default model.

98. release of R-2-hydroxy-ibuprofen into hepatic vein (MAR12354)
   2-hydroxy-R-ibuprofen [cytosol] -> 2-hydroxy-R-ibuprofen [extracellular]
   Evidence: PMID 9515184 Closed in the default model.

99. oxidation of R-ibuprofen to 3-hydroxy-ibuprofen in heaptocytes (MAR12739), EC 1.14.13.-, 1.14.14.1
   H+ + NADPH + O2 + ibuprofen-R -> H2O + NADP+ + 3-hydroxy R-ibuprofen  (endoplasmic reticulum)
   Genes: CYP2C9 or CYP2C8 or CYP3A4 or CYP2C19
   Evidence: PMID 9296349, 18787056 Closed in the default model.

100. 3HIBUP_Ritr (MAR12891)
   3-hydroxy R-ibuprofen [endoplasmic reticulum] -> 3-hydroxy R-ibuprofen [cytosol] Closed in the default model.

101. release of R-3-hydroxy-ibuprofen into hepatic vein (MAR12366)
   3-hydroxy R-ibuprofen [cytosol] -> 3-hydroxy R-ibuprofen [extracellular]
   Evidence: PMID 9515184 Closed in the default model.

102. oxidation of R-3-hydroxy ibuprofen to R-carboxy ibuprofen (MAR12740), EC 1.14.13.-
   O2 + 3-hydroxy R-ibuprofen -> H+ + H2O + R-carboxy ibuprofen  (cytosol)
   Genes: CYP2C9
   Evidence: PMID 9515184, 12296989, 9296349 Closed in the default model.

103. release of R-carboxy ibuprofen into hepatic vein (MAR12527)
   R-carboxy ibuprofen [cytosol] -> R-carboxy ibuprofen [extracellular]
   Evidence: PMID 9515184 Closed in the default model.

104. passive diffusion of ibuprofen_R (MAR12743)
   ibuprofen-R [extracellular] -> ibuprofen-R [cytosol]
   Evidence: PMID 20726987 Closed in the default model.

105. uptake of Losartan-E3174 into hepatocytes via diffusion (MAR12755)
   Losartan-E3174/ losartan-M6 [extracellular] -> Losartan-E3174/ losartan-M6 [cytosol]
   Evidence: PMID 16029066 Closed in the default model.

106. efflux of Losartan-N1-glucuronide into hepatic vein (MAR12759)
   Losartan-N1-glucuronide [cytosol] -> Losartan-N1-glucuronide [extracellular]
   Evidence: PMID 9918907, 16029066, 9518174, 1352222 Closed in the default model.

107. efflux of Losartan-M1 into hepatic vein (MAR12762)
   Losartan-M1 [cytosol] -> Losartan-M1 [extracellular]
   Evidence: PMID 9918907, 16029066, 9518174, 1352222 Closed in the default model.

108. efflux of Losartan-M2 into hepatic vein (MAR12764)
   Losartan-M2 [cytosol] -> Losartan-M2 [extracellular]
   Evidence: PMID 9918907, 16029066, 9518174, 1352222 Closed in the default model.

109. efflux of Losartan-M4 (glucuronide derivative) into hepatic vein (MAR12766)
   Losartan-M4 (glucuronide derivative) [cytosol] -> Losartan-M4 (glucuronide derivative) [extracellular]
   Evidence: PMID 9918907, 16029066, 9518174, 1352222 Closed in the default model.

110. efflux of Losartan-M5 into hepatic vein (MAR12768)
   Losartan-M5 [cytosol] -> Losartan-M5 [extracellular]
   Evidence: PMID 9918907, 16029066, 9518174, 1352222 Closed in the default model.

111. uptake of Losartan-N2-glucuronide / Losartan-M7 into hepatocytes via diffusion (MAR12769)
   Losartan-N2-glucuronide / Losartan-M7 [extracellular] -> Losartan-N2-glucuronide / Losartan-M7 [cytosol]
   Evidence: PMID 16029066 Closed in the default model.

112. efflux of N-desmethyl-rosuvastatin into bile (MAR12793)
   ATP [cytosol] + H2O [cytosol] + N-desmethyl-rosuvastatin [cytosol] -> ADP [cytosol] + H+ [cytosol] + Pi [cytosol] + N-desmethyl-rosuvastatin [extracellular]
   Genes: ABCG2 Closed in the default model.

113. oxidation of nifepine to nitropyridine metabolite in hepatocytes (MAR12801)
   NADP+ + nifedipine -> H+ + NADPH + Nitropyridine metabolite of nifedipine  (cytosol)
   Evidence: PMID 3203042, 12814972, 3609112
   MetaNetX MNXR159779 Closed in the default model.

114. exit of nitropyridine metabolite of nifedipine into portal vein (MAR12799)
   Nitropyridine metabolite of nifedipine [cytosol] -> Nitropyridine metabolite of nifedipine [extracellular]
   Evidence: PMID 3203042 Closed in the default model.

115. NFDNPYitr (MAR12971)
   Nitropyridine metabolite of nifedipine [cytosol] -> Nitropyridine metabolite of nifedipine [endoplasmic reticulum] Closed in the default model.

116. demethylation of nitropyridine metabolite of nifedipine in hepatocytes (MAR12796)
   SAH + Nitropyridine metabolite of nifedipine -> SAM + acid metabolite of nifedipine  (endoplasmic reticulum)
   Evidence: PMID 3203042, 12814972, 3609112 Closed in the default model.

117. oxidation of acid metabolite of nifedipine in hepatocytes (MAR12794), EC 1.14.13.-, 1.14.14.1
   H+ + NADPH + O2 + acid metabolite of nifedipine -> H2O + NADP+ + hydroxy metabolite of nifedipine  (endoplasmic reticulum)
   Genes: CYP3A5 or CYP3A4
   Evidence: PMID 3203042, 12814972, 3609112 Closed in the default model.

118. NFDOHitr (MAR12972)
   hydroxy metabolite of nifedipine [endoplasmic reticulum] -> hydroxy metabolite of nifedipine [cytosol] Closed in the default model.

119. lactonization of hydroxy metabolite of nifedipine in hepatocytes (MAR12797)
   H+ + hydroxy metabolite of nifedipine -> H2O + lactone form of nifedipine  (cytosol)
   Evidence: PMID 3203042, 12814972, 3609112 Closed in the default model.

120. exit of lactone form of nifedipine into portal vein (MAR12798)
   lactone form of nifedipine [cytosol] -> lactone form of nifedipine [extracellular]
   Evidence: PMID 3203042 Closed in the default model.

121. exit of hydroxy metabolite of nifedipine into portal vein (MAR12800)
   hydroxy metabolite of nifedipine [cytosol] -> hydroxy metabolite of nifedipine [extracellular]
   Evidence: PMID 3203042 Closed in the default model.

122. NFDACitr (MAR12999)
   acid metabolite of nifedipine [endoplasmic reticulum] -> acid metabolite of nifedipine [cytosol] Closed in the default model.

123. exit of acid metabolite of nifedipine into portal vein (MAR12795)
   acid metabolite of nifedipine [cytosol] -> acid metabolite of nifedipine [extracellular]
   Evidence: PMID 3203042 Closed in the default model.

124. efflux of pitavastatin-M3 into bile (MAR12816)
   ATP [cytosol] + H2O [cytosol] + pitavastatin-M3 [cytosol] -> ADP [cytosol] + H+ [cytosol] + Pi [cytosol] + pitavastatin-M3 [extracellular]
   Genes: ABCG2 Closed in the default model.

125. efflux of rosuvastatin-5S-lactone into bile (MAR12831)
   ATP [cytosol] + H2O [cytosol] + rosuvastatin-5S-lactone [cytosol] -> ADP [cytosol] + H+ [cytosol] + Pi [cytosol] + rosuvastatin-5S-lactone [extracellular]
   Genes: ABCG2 Closed in the default model.

126. conversion of lactone to open acid form of rosuvastatin (MAR12832), EC 3.1.1.81
   2 H2O + rosuvastatin-5S-lactone -> 2 H+ + rosuvastatin  (cytosol)
   Genes: PON3
   Evidence: PMID 14693307, 11256847, 22108655, 11950779, 15801541 Closed in the default model.

127. efflux of rosuvastatin by BCRP from the enterocytes into lumen (MAR12828)
   ATP [cytosol] + H2O [cytosol] + rosuvastatin [cytosol] -> ADP [cytosol] + H+ [cytosol] + Pi [cytosol] + rosuvastatin [extracellular]
   Genes: ABCG2 Closed in the default model.

128. uptake of rosuvastatin by enterocytes (MAR12835)
   HCO3- [cytosol] + rosuvastatin [extracellular] -> HCO3- [extracellular] + rosuvastatin [cytosol]
   Genes: SLCO1A2 or SLCO2B1 Closed in the default model.

129. uptake of pravastatin by enterocytes (MAR12826)
   HCO3- [cytosol] + pravastatin [extracellular] <-> HCO3- [extracellular] + pravastatin [cytosol]
   Genes: SLCO2B1
   Evidence: PMID 12724351

130. isomerization of pravastatin to 3-alpha-iso-pravastatin in hepatocytes (MAR12382)
   pravastatin -> 3-alpha-iso-pravastatin  (cytosol)
   Evidence: PMID 9929499, 1680649, 11192473, 9804052 Closed in the default model.

131. efflux of 3-alpha-iso-pravastatin into bile (MAR12383)
   ATP [cytosol] + H2O [cytosol] + 3-alpha-iso-pravastatin [cytosol] -> ADP [cytosol] + H+ [cytosol] + Pi [cytosol] + 3-alpha-iso-pravastatin [extracellular]
   Genes: ABCC2 or ABCB11 or ABCG2
   Evidence: PMID 16714062, 17177112 Closed in the default model.

132. uptake of 3-alpha-iso-pravastatin by hepatocytes (MAR12385)
   HCO3- [cytosol] + 3-alpha-iso-pravastatin [extracellular] -> HCO3- [extracellular] + 3-alpha-iso-pravastatin [cytosol]
   Genes: SLCO1B1 or SLCO2B1
   Evidence: PMID 17177112 Closed in the default model.

133. 3-alpha-iso-pravastatin exit into portal blood (MAR12384)
   3-alpha-iso-pravastatin [cytosol] -> 3-alpha-iso-pravastatin [extracellular]
   Evidence: PMID 11192473 Closed in the default model.

134. isomerization of pravastatin to 6-epi-pravastatin in hepatocytes (MAR12430)
   pravastatin -> 6-epipravastatin  (cytosol)
   Evidence: PMID 9929499, 1680649, 11192473, 9804052 Closed in the default model.

135. efflux of 6-epipravastatin into bile (MAR12428)
   ATP [cytosol] + H2O [cytosol] + 6-epipravastatin [cytosol] -> ADP [cytosol] + H+ [cytosol] + Pi [cytosol] + 6-epipravastatin [extracellular]
   Genes: ABCC2 or ABCB11 or ABCG2
   Evidence: PMID 16714062, 17177112 Closed in the default model.

136. uptake of 6-epi-pravastatin by hepatocytes (MAR12431)
   HCO3- [cytosol] + 6-epipravastatin [extracellular] -> HCO3- [extracellular] + 6-epipravastatin [cytosol]
   Genes: SLCO1B1 or SLCO2B1
   Evidence: PMID 17177112 Closed in the default model.

137. 6-epi-pravastatin exit into portal blood (MAR12429)
   6-epipravastatin [cytosol] -> 6-epipravastatin [extracellular]
   Evidence: PMID 11192473 Closed in the default model.

138. pravastatin efflux into lumen for excretion into feces (MAR12821)
   ATP [cytosol] + H2O [cytosol] + pravastatin [cytosol] -> ADP [cytosol] + H+ [cytosol] + Pi [cytosol] + pravastatin [extracellular]
   Genes: ABCC2 or ABCG2
   Evidence: PMID 17177112
   Rhea 63909, 63908 Closed in the default model.

139. uptake of pravastatin by enterocytes via proton coupled mechanism (MAR12825)
   H+ [extracellular] + pravastatin [extracellular] -> H+ [cytosol] + pravastatin [cytosol]
   Evidence: PMID 11192473, 1680649, 11192473 Closed in the default model.

140. pravastatin exit into portal blood (MAR12827)
   pravastatin [cytosol] -> pravastatin [extracellular]
   Evidence: PMID 11192473 Closed in the default model.

141. PVSitr (MAR12979)
   pravastatin [cytosol] <-> pravastatin [endoplasmic reticulum]

142. conversion of pravastatin to 3-alpha-5-beta-dihydroxy pravastatin in entercoytes (MAR12360), EC 1.14.13.-
   H+ + 2 NADPH + 2 O2 + pravastatin -> 2 H2O + 2 NADP+ + 3'-alpha,5'beta-dihydroxy-pravastatin / 3'-alpha5'beta6'beta-trihydroxy pravastatin  (endoplasmic reticulum)
   Genes: CYP3A4
   Evidence: PMID 9929499, 1680649, 9804052, 11192473 Closed in the default model.

143. 35DHPVSitr (MAR12889)
   3'-alpha,5'beta-dihydroxy-pravastatin / 3'-alpha5'beta6'beta-trihydroxy pravastatin [endoplasmic reticulum] -> 3'-alpha,5'beta-dihydroxy-pravastatin / 3'-alpha5'beta6'beta-trihydroxy pravastatin [cytosol] Closed in the default model.

144. 3-alpha-5-beta-dihydroxy pravastatin exit into portal blood (MAR12361)
   3'-alpha,5'beta-dihydroxy-pravastatin / 3'-alpha5'beta6'beta-trihydroxy pravastatin [cytosol] -> 3'-alpha,5'beta-dihydroxy-pravastatin / 3'-alpha5'beta6'beta-trihydroxy pravastatin [extracellular]
   Evidence: PMID 11192473 Closed in the default model.